One subsystem of SRR9275562.asm1 (Gibbons-Lab/2021_microbiome_course_data), a genome-scale metabolic model of an organism or community that the file does not name: 12 reactions and 15 genes.
The model file names no subsystems; reactions are grouped by the subsystem or pathway that their identifiers have in BiGG, VMH, KEGG or MetaCyc, so a group may be only a fragment of its pathway.

1. L-arginine transport via ABC system, EC 3.6.3.21
   L-Arginine [extracellular space] + ATP [cytosol] + H2O [cytosol] → ADP [cytosol] + L-Arginine [cytosol] + H+ [cytosol] + Phosphate [cytosol]
   Genes: k141_33_109 or k141_33_56 or k141_55_4 or k141_65_94 or (k141_33_109 and k141_65_95) or (k141_33_108 and k141_33_109 and k141_65_95)

2. L-asparagine transport via ABC system
   L-Asparagine [extracellular space] + ATP [cytosol] + H2O [cytosol] → ADP [cytosol] + L-Asparagine [cytosol] + H+ [cytosol] + Phosphate [cytosol]
   Genes: k141_33_109 or k141_33_56 or k141_55_4 or k141_65_94

3. Glycine transport via ABC system
   ATP [cytosol] + Glycine [extracellular space] + H2O [cytosol] → ADP [cytosol] + Glycine [cytosol] + H+ [cytosol] + Phosphate [cytosol]
   Genes: k141_33_109 or k141_33_56 or k141_55_4 or k141_65_94

4. L-lysine transport via ABC system, EC 3.6.3.21
   ATP [cytosol] + H2O [cytosol] + L-Lysine [extracellular space] → ADP [cytosol] + H+ [cytosol] + L-Lysine [cytosol] + Phosphate [cytosol]
   Genes: k141_33_109 or k141_33_53 or k141_33_56 or k141_55_4 or k141_65_94

5. NAabc
   ATP [cytosol] + H2O [cytosol] + Sodium [extracellular space] → ADP [cytosol] + H+ [cytosol] + Sodium [cytosol] + Phosphate [cytosol]
   Genes: k141_28_49 or k141_54_17

6. NO3abc
   ATP [cytosol] + H2O [cytosol] + Nitrate [extracellular space] → ADP [cytosol] + H+ [cytosol] + Nitrate [cytosol] + Phosphate [cytosol]
   Genes: k141_33_28

7. PHEabc
   ATP [cytosol] + H2O [cytosol] + L-Phenylalanine [extracellular space] → ADP [cytosol] + H+ [cytosol] + L-Phenylalanine [cytosol] + Phosphate [cytosol]
   Genes: k141_33_109 or k141_33_56 or k141_55_4 or k141_65_94

8. Raffinose transport via ABC system (import)
   ATP [cytosol] + H2O [cytosol] + Raffinose [extracellular space] → ADP [cytosol] + H+ [cytosol] + Phosphate [cytosol] + Raffinose [cytosol]
   Genes: k141_18_123

9. L-serine transport via ABC system
   ATP [cytosol] + H2O [cytosol] + L-Serine [extracellular space] → ADP [cytosol] + H+ [cytosol] + Phosphate [cytosol] + L-Serine [cytosol]
   Genes: k141_33_109 or k141_33_56 or k141_55_4 or k141_65_94

10. L-threonine transport via ABC system
   ATP [cytosol] + H2O [cytosol] + L-Threonine [extracellular space] → ADP [cytosol] + H+ [cytosol] + Phosphate [cytosol] + L-Threonine [cytosol]
   Genes: k141_33_109 or k141_33_56 or k141_55_4 or k141_65_94 or (k141_18_45 and k141_18_46 and k141_18_47 and k141_18_48)

11. TRPabc
   ATP [cytosol] + H2O [cytosol] + L-Tryptophan [extracellular space] → ADP [cytosol] + H+ [cytosol] + Phosphate [cytosol] + L-Tryptophan [cytosol]
   Genes: k141_33_109 or k141_33_56 or k141_55_4 or k141_65_94

12. TYRabc
   ATP [cytosol] + H2O [cytosol] + L-Tyrosine [extracellular space] → ADP [cytosol] + H+ [cytosol] + Phosphate [cytosol] + L-Tyrosine [cytosol]
   Genes: k141_33_109 or k141_33_56 or k141_55_4 or k141_65_94

Subsystem: ATP-driven transport